A KEGG organism pathway
Organism: Arthrobacter sp. ATCC 21022 (Prokaryotes > Bacteria > Actinomycetota > Paenarthrobacter)
Genes are placed on KEGG's reference pathway by orthology. The organism may not use every step.
Only part of this genome's gene assignments is listed here.

Reaction sequence 1 (genes listed for only part of it):
Step 1: D-Glucose 1-phosphate => UDP-glucose. UTP + D-Glucose 1-phosphate <=> Diphosphate + UDP-glucose (R00289, EC 2.7.7.9). Catalysed by UTP--glucose-1-phosphate uridylyltransferase: AUT26_14025.
Step 2: UDP-glucose => Amylose. UDP-glucose + Amylose <=> UDP + Amylose (R00292, EC 2.4.1.11). Catalysed by glycogen synthase: AUT26_05990, AUT26_10070.
Step 3: From the substrate of step 1: D-Glucose 1-phosphate => ADP-glucose. ATP + D-Glucose 1-phosphate <=> Diphosphate + ADP-glucose (R00948, EC 2.7.7.27). Catalysed by glucose-1-phosphate adenylyltransferase: AUT26_10560.
Step 4: ADP-glucose => Amylose. Reaction R02421.
Step 5: Amylose <=> Starch (R02110, EC 2.4.1.18). Catalysed by 1,4-alpha-glucan branching enzyme: AUT26_03870.

Reaction sequence 2 (genes listed for only part of it):
Step 1: D-Glucose 1-phosphate => ADP-glucose. Reaction R00948 (AUT26_10560), as in step 3 of reaction sequence 1.
Step 2: ADP-glucose => Amylose. Reaction R02421.
Step 3: Amylose => Starch. Reaction R02110 (AUT26_03870), as in step 5 of reaction sequence 1.
Step 4: Starch => Maltodextrin. Starch + n H2O <=> (n+1) Maltodextrin (R11261, EC 3.2.1.68). Catalysed by isoamylase: AUT26_14225.
Step 5: Maltodextrin <=> 1-alpha-D-[(1->4)-alpha-D-Glucosyl](n-1)-alpha-D-glucopyranoside (R01824, EC 5.4.99.15). Catalysed by (1->4)-alpha-D-glucan 1-alpha-D-glucosylmutase: AUT26_14220.
Step 6: 1-alpha-D-[(1->4)-alpha-D-Glucosyl](n-1)-alpha-D-glucopyranoside => alpha,alpha-Trehalose. 1-alpha-D-[(1->4)-alpha-D-Glucosyl](n-1)-alpha-D-glucopyranoside + H2O <=> alpha,alpha-Trehalose + Maltodextrin (R11256, EC 3.2.1.141). Catalysed by maltooligosyltrehalose trehalohydrolase: AUT26_14215.

Reaction sequence 3:
Step 1: Starch => D-Glucose 1-phosphate. Starch + Orthophosphate <=> Amylose + D-Glucose 1-phosphate (R02111, EC 2.4.1.1). Catalysed by glycogen phosphorylase: AUT26_03855; glycogen debranching enzyme: AUT26_03840.
Step 2: D-Glucose 1-phosphate <=> D-Glucose 6-phosphate (R08639, EC 5.4.2.2). Catalysed by phosphoglucomutase: AUT26_00365.

Further reactions:
  D-Glucose => D-Glucose 6-phosphate. ATP + D-Glucose <=> ADP + D-Glucose 6-phosphate (R00299, EC 2.7.1.2). Catalysed by glucokinase: AUT26_03555, AUT26_06390, AUT26_07415.
  alpha,alpha-Trehalose => D-Glucose + beta-D-Glucose 1-phosphate. alpha,alpha-Trehalose + Orthophosphate <=> D-Glucose + beta-D-Glucose 1-phosphate (R02727, EC 2.4.1.64). Catalysed by alpha,alpha-trehalose phosphorylase: AUT26_01315.
  D-Glucose 6-phosphate <=> D-Fructose 6-phosphate (R00771, EC 5.3.1.9). Catalysed by glucose-6-phosphate isomerase: AUT26_10365; glucose-6-phosphate isomerase, archaeal: AUT26_17120.
  UDP-glucose + D-Glucose 6-phosphate => alpha,alpha'-Trehalose 6-phosphate. UDP-glucose + alpha-D-Glucose 6-phosphate <=> UDP + alpha,alpha'-Trehalose 6-phosphate (R02737, EC 2.4.1.15). Catalysed by trehalose 6-phosphate synthase: AUT26_03940.
  alpha,alpha'-Trehalose 6-phosphate => alpha,alpha-Trehalose. alpha,alpha'-Trehalose 6-phosphate + H2O <=> alpha,alpha-Trehalose + Orthophosphate (R02778, EC 3.1.3.12). Catalysed by trehalose 6-phosphate phosphatase: AUT26_03935.
  D-Glucose 1-phosphate + ADP-glucose => alpha-Maltose 1-phosphate. ADP-glucose + D-Glucose 1-phosphate <=> ADP + alpha-Maltose 1-phosphate (R11530, EC 2.4.1.342). Catalysed by alpha-maltose-1-phosphate synthase: AUT26_10565.
  alpha-Maltose 1-phosphate => Amylose. alpha-Maltose 1-phosphate + Amylose(n) <=> Orthophosphate + Amylose(n+2) (R09994, EC 2.4.99.16). Catalysed by starch synthase (maltosyl-transferring): AUT26_03860.
  Cellobiose => D-Glucose. Cellobiose + H2O <=> 2 D-Glucose (R00306, EC 3.2.1.21). Catalysed by beta-glucosidase: AUT26_02875; beta-glucosidase: AUT26_14510.
  6-Phospho-beta-D-glucosyl-(1,4)-D-glucose => D-Glucose 6-phosphate + D-Glucose. 6-Phospho-beta-D-glucosyl-(1,4)-D-glucose + H2O <=> D-Glucose + D-Glucose 6-phosphate (R00839, EC 3.2.1.86). Catalysed by 6-phospho-beta-glucosidase: AUT26_14185.
  Cellodextrin => Cellobiose + D-Glucose. Cellodextrin + (n-2) H2O <=> (n-2) D-Glucose + Cellobiose (R02887, EC 3.2.1.21). Catalysed by beta-glucosidase: AUT26_02875; beta-glucosidase: AUT26_14510.
  Starch <=> Dextrin + Maltose (R02112, EC 3.2.1.1). Catalysed by maltose alpha-D-glucosyltransferase / alpha-amylase: AUT26_03865.
  Maltose => D-Glucose. Maltose + H2O <=> 2 D-Glucose (R00028, EC 3.2.1.20). Catalysed by alpha-glucosidase: AUT26_14790.
  Maltose <=> alpha,alpha-Trehalose (R01557, EC 5.4.99.16). Catalysed by maltose alpha-D-glucosyltransferase / alpha-amylase: AUT26_03865.
  Maltodextrin => Maltose. Maltodextrin + H2O <=> Maltose (R11262, EC 3.2.1.1). Catalysed by maltose alpha-D-glucosyltransferase / alpha-amylase: AUT26_03865.
  Sucrose => D-Glucose + D-Fructose. Sucrose + H2O <=> D-Fructose + D-Glucose (R00801, EC 3.2.1.20, 3.2.1.26). Catalysed by alpha-glucosidase: AUT26_14790; beta-fructofuranosidase: AUT26_02690, AUT26_15255.
  D-Fructose => D-Fructose 6-phosphate. ATP + D-Fructose <=> ADP + D-Fructose 6-phosphate (R00760, EC 2.7.1.4). Catalysed by fructokinase: AUT26_00280, AUT26_01780, AUT26_18670.
  Sucrose 6-phosphate => D-Fructose + D-Glucose 6-phosphate. Sucrose 6-phosphate + H2O <=> D-Fructose + D-Glucose 6-phosphate (R03921, EC 3.2.1.26). Catalysed by beta-fructofuranosidase: AUT26_02690, AUT26_15255.
  Sucrose => Levan + D-Glucose. D-Glucose + Levan <=> Sucrose + Levan (R05140, EC 2.4.1.10). Catalysed by levansucrase: AUT26_06110.
  beta-D-Glucoside => D-Glucose. beta-D-Glucoside + H2O <=> D-Glucose + ROH (R03527, EC 3.2.1.21). Catalysed by beta-glucosidase: AUT26_02875; beta-glucosidase: AUT26_14510.

This pathway is Starch and sucrose metabolism - Arthrobacter sp. ATCC 21022.
KEGG pathway arz00500
Class: Metabolism > Carbohydrate metabolism

Modules complete in this genome:
  Glycogen biosynthesis, glucose-1P => glycogen/starch (M00854)
